A KEGG organism pathway
Organism: Cupriavidus sp. DF5525 (Prokaryotes > Bacteria > Betaproteobacteria > Cupriavidus)
Projected from a reference pathway through KEGG orthologs, so not all of it need apply to this organism.
Only part of this genome's gene assignments is listed here.

## Reactions
- 2-Dehydro-3-deoxy-D-arabino-heptonate 7-phosphate => 3-Dehydroquinate. 2-Dehydro-3-deoxy-D-arabino-heptonate 7-phosphate <=> 3-Dehydroquinate + Orthophosphate (R03083, EC 4.2.3.4). Catalysed by 3-dehydroquinate synthase: aroB (ABNX08_019540).
- 3-Dehydroquinate <=> 3-Dehydroshikimate. 3-Dehydroquinate <=> 3-Dehydroshikimate + H2O (R03084, EC 4.2.1.10). Catalysed by 3-dehydroquinate dehydratase II: aroQ (ABNX08_018420), aroQ (ABNX08_029175).
- Chorismate => Anthranilate. Chorismate + Ammonia <=> Anthranilate + Pyruvate + H2O (R00985, EC 4.1.3.27). Catalysed by anthranilate synthase component I: trpE (ABNX08_019090).
- Chorismate => Anthranilate. Chorismate + L-Glutamine <=> Anthranilate + Pyruvate + L-Glutamate (R00986, EC 4.1.3.27). Catalysed by anthranilate synthase component I: trpE.
- Phenylpyruvate <=> L-Phenylalanine. L-Phenylalanine + 2-Oxoglutarate <=> Phenylpyruvate + L-Glutamate (R00694, EC 2.6.1.9). Catalysed by histidinol-phosphate aminotransferase: hisC (ABNX08_004030), hisC (ABNX08_019445).
- 3-(4-Hydroxyphenyl)pyruvate <=> L-Tyrosine. L-Tyrosine + 2-Oxoglutarate <=> 3-(4-Hydroxyphenyl)pyruvate + L-Glutamate (R00734, EC 2.6.1.9). Catalysed by histidinol-phosphate aminotransferase: hisC.

Name of this pathway: Phenylalanine, tyrosine and tryptophan biosynthesis - Cupriavidus sp. DF5525
KEGG pathway cupd00400
Class: Metabolism > Amino acid metabolism
